Glycolysis/gluconeogenesis in Homo sapiens
Subsystem of S1SBMLmodel (Benjamin-Reyes-S/Constraint_Based_Models_statistics-comparison), a genome-scale metabolic model of Homo sapiens. It holds 9 reactions and 21 genes.

- D-Glucose 6-phosphate ⇌ D-Fructose 6-phosphate in the cytosol. PGI alpha-D-Glucose 6-phosphate --> beta-D-Fructose 6-phosphate (EC 5.3.1.9), encoded by GPI.
- D-Fructose 1,6-bisphosphate ⇌ Glycerone phosphate + D-Glyceraldehyde 3-phosphate in the cytosol. FBA beta-D-Fructose 1,6-bisphosphate --> Glycerone phosphate + D-Glyceraldehyde 3-phosphate (EC 4.1.2.13), encoded by ALDOA or ALDOC or ALDOB.
- Glycerone phosphate ⇌ D-Glyceraldehyde 3-phosphate in the cytosol. TPI D-Glyceraldehyde 3-phosphate --> Glycerone phosphate (EC 5.3.1.1), encoded by TPI1.
- Orthophosphate + NAD + D-Glyceraldehyde 3-phosphate ⇌ H + NADH + 3-Phospho-D-glyceroyl phosphate in the cytosol. GAPD D-Glyceraldehyde 3-phosphate + Orthophosphate + NAD+ --> 3-Phospho-D-glyceroyl phosphate + NADH + H+ (EC 1.2.1.12, 1.2.1.59), encoded by GAPDH or GAPDHS.
- ATP + 3-Phospho-D-glycerate ⇌ ADP + 3-Phospho-D-glyceroyl phosphate in the cytosol. PGK ATP + 3-Phospho-D-glycerate --> ADP + 3-Phospho-D-glyceroyl phosphate (EC 2.7.2.3, 2.7.2.10), encoded by PGK1 or CRISP3 or PGK2.
- 2-Phospho-D-glycerate ⇌ 3-Phospho-D-glycerate in the cytosol. PGM 2-Phospho-D-glycerate --> 3-Phospho-D-glycerate (EC 5.4.2.1, 5.4.2.4), encoded by PGAM1 or PGAM2 or BPGM or PGAM4.
- 2-Phospho-D-glycerate ⇌ H2O + Phosphoenolpyruvate in the cytosol. ENO 2-Phospho-D-glycerate --> Phosphoenolpyruvate + H2O (EC 4.2.1.11), encoded by ENO1 or ENO2 or ENO3.
- Phosphoenolpyruvate + ADP + H → ATP + Pyruvate in the cytosol. PYK ADP + Phosphoenolpyruvate --> ATP + Pyruvate (EC 2.7.1.40), encoded by PKM or PKLR.
- NAD + (S)-Lactate ⇌ Pyruvate + NADH + H in the cytosol. LDH L (S)-Lactate + NAD+ --> Pyruvate + NADH + H+ (EC 1.1.1.27, 1.1.1.28), encoded by LDHB or LDHA.

Genes: GPI, ALDOA, ALDOC, ALDOB, TPI1, GAPDH, GAPDHS, PGK1, CRISP3, PGK2, PGAM1, PGAM2, BPGM, PGAM4, ENO1, ENO2, ENO3, PKM, PKLR, LDHB, LDHA